Glutamine Metabolism in Saccharomyces cerevisiae S288C
Subsystem of iMM904 (cselig/COBRApy_tools), a genome-scale metabolic model of Saccharomyces cerevisiae S288C. It holds 4 reactions and 6 genes.

reaction | equation | compartment | EC | gene rule | PMID
anthranilate synthase | chorismate + L Glutamine => Anthranilate + L Glutamate + H + Pyruvate | cytosol | 4.1.3.27 | TRP2 [YER090W] and TRP3 [YKL211C] | -
glutamine synthetase | ATP + L Glutamate + Ammonium => ADP + L Glutamine + H + Phosphate | cytosol | 6.3.1.2 | GLN1 [YPR035W] | -
glutamine fructose 6 phosphate transaminase | D Fructose 6 phosphate + L Glutamine => D Glucosamine 6 phosphate + L Glutamate | cytosol | 2.6.1.16 | YMR085W or GFA1 [YKL104C] or YMR084W | -
glutaminase | L Glutamine + H2O => L Glutamate + Ammonium | cytosol | 3.5.1.2 | - | -